Aminoacyl-tRNA biosynthesis in Escherichia coli UMNK88
Subsystem of Path2Models BMID000000142722, a genome-scale metabolic model of Escherichia coli UMNK88. It holds 23 reactions and 26 genes.
The model assigns no subsystems; reactions are grouped by the KEGG pathway of their KEGG reaction, so a group may be only a fragment of its pathway. Arrows are two-way because the pipeline did not curate directions.

reaction | equation | compartment | EC | gene rule | PMID
selenophosphate:L-seryl-tRNASec selenium transferase | H(+) + phosphate + L-selenocysteinyl-tRNA(Sec) <=> selenophosphate + L-seryl-tRNA(Sec) | intracellular | 2.9.1.1 | UMNK88_4377 | -
L-serine:tRNASec ligase (AMP-forming) | H(+) + ATP + L-serine + tRNA(Sec) <=> diphosphate(3-) + AMP + L-seryl-tRNA(Sec) | intracellular | 6.1.1.11 | UMNK88_991 | -
L-glutamate:tRNA(Glu) ligase (AMP-forming) | ATP + L-glutamate + tRNA(Glu) <=> diphosphate(3-) + AMP + L-glutamyl-tRNA(Glu) | intracellular | 6.1.1.17, 6.1.1.24 | UMNK88_2999 | -
L-Isoleucine:tRNA(Ile) ligase (AMP-forming) | H(+) + diphosphate(3-) + AMP + L-isoleucyl-tRNA(Ile) <=> L-isoleucine zwitterion + ATP + tRNA(Ile) | intracellular | 6.1.1.5 | UMNK88_24 | -
L-Asparagine:tRNA(Asn) ligase (AMP-forming) | H(+) + diphosphate(3-) + AMP + Asn-tRNA(Asn) <=> L-asparagine zwitterion + ATP + tRNA(Asn) | intracellular | 6.1.1.22 | UMNK88_1084 | -
L-Histidine:tRNA(His) ligase (AMP-forming) | H(+) + diphosphate(3-) + AMP + L-histidyl-tRNA(His) <=> L-histidine zwitterion + ATP + tRNA(His) | intracellular | 6.1.1.21 | UMNK88_3164 | -
L-Phenylalanine:tRNA(Ala) ligase (AMP-forming) | H(+) + diphosphate(3-) + AMP + L-phenylalanyl-tRNA(Phe) <=> ATP + tRNA(Phe) + L-phenylalanine | intracellular | 6.1.1.20 | UMNK88_2176 or UMNK88_2177 | -
L-Arginine:tRNA(Arg) ligase (AMP-forming) | 2 H(+) + diphosphate(3-) + AMP + Arg-tRNA(Arg) <=> ATP + L-argininium(1+) + tRNA(Arg) | intracellular | 6.1.1.19 | UMNK88_2348 | -
L-Glutamine:tRNA(Gln) ligase (AMP-forming) | H(+) + diphosphate(3-) + AMP + Gln-tRNA(Gln) <=> ATP + L-glutamine zwitterion + tRNA(Gln) | intracellular | 6.1.1.18 | UMNK88_717 | -
L-Cysteine:tRNA(Cys) ligase (AMP-forming) | H(+) + ATP + L-cysteine zwitterion + tRNA(Cys) <=> diphosphate(3-) + AMP + L-cysteinyl-tRNA(Cys) | intracellular | 6.1.1.16 | UMNK88_576 | -
glycine:tRNA(Gly) ligase (AMP-forming) | H(+) + diphosphate(3-) + AMP + glycyl-tRNA(Gly) <=> glycine + ATP + tRNA(Gly) | intracellular | 6.1.1.14 | UMNK88_4343 or UMNK88_4344 | -
L-Aspartate:tRNA(Asp) ligase (AMP-forming) | ATP + L-aspartate(1-) + tRNA(Asp) <=> diphosphate(3-) + AMP + L-aspartyl-tRNA(Asn) | intracellular | 6.1.1.12, 6.1.1.23 | UMNK88_2338 | -
L-Serine:tRNA(Ser) ligase (AMP-forming) | H(+) + diphosphate(3-) + AMP + L-seryl-tRNA(Ser) <=> ATP + L-serine + tRNA(Ser) | intracellular | 6.1.1.11 | UMNK88_991 | -
L-Methionine:tRNAMet ligase (AMP-forming) | H(+) + diphosphate(3-) + AMP + Met-tRNA(Met) <=> ATP + L-methionine zwitterion + tRNA(Met) | intracellular | 6.1.1.10 | UMNK88_2657 | -
L-Valine:tRNAVal ligase (AMP-forming) | H(+) + diphosphate(3-) + AMP + L-valyl-tRNA(Val) <=> L-valine zwitterion + ATP + tRNA(Val) | intracellular | 6.1.1.9 | UMNK88_5203 | -
L-Alanine:tRNA(Ala) ligase (AMP-forming) | H(+) + diphosphate(3-) + AMP + Ala-tRNA(Ala) <=> ATP + L-alanine zwitterion + tRNA(Ala) | intracellular | 6.1.1.7 | UMNK88_3368 | -
L-Lysine:tRNALys ligase (AMP-forming) | H(+) + ATP + L-lysinium(1+) + MNXM95609 <=> diphosphate(3-) + AMP + L-lysyl-tRNA(Lys) | intracellular | 6.1.1.6 | UMNK88_3582 or UMNK88_4995 or UMNK88_5095 | -
L-Leucine:tRNA(Leu) ligase (AMP-forming) | H(+) + diphosphate(3-) + AMP + Leu-tRNA(Leu) <=> L-leucine zwitterion + ATP + tRNA(Leu) | intracellular | 6.1.1.4 | UMNK88_678 | -
L-Threonine:tRNA(Thr) ligase (AMP-forming) | H(+) + diphosphate(3-) + AMP + L-threonyl-tRNA(Thr) <=> L-threonine zwitterion + ATP + tRNA(Thr) | intracellular | 6.1.1.3 | UMNK88_2182 | -
L-Tryptophan -tRNA(Trp) ligase (AMP-forming) | H(+) + diphosphate(3-) + AMP + L-tryptophyl-tRNA(Trp) <=> ATP + tRNA(Trp) + L-tryptophan zwitterion | intracellular | 6.1.1.2 | UMNK88_4150 | -
L-Tyrosine:tRNA(Tyr) ligase (AMP-forming) | H(+) + diphosphate(3-) + AMP + L-tyrosyl-tRNA(Tyr) <=> ATP + L-tyrosine zwitterion + tRNA(Tyr) | intracellular | 6.1.1.1 | UMNK88_2097 | -
L-proline:tRNA(Pro) ligase (AMP-forming) | H(+) + diphosphate(3-) + AMP + L-prolyl-tRNA(Pro) <=> L-proline + ATP + tRNA(Pro) | intracellular | 6.1.1.15 | UMNK88_200 | -
10-Formyltetrahydrofolate:L-methionyl-tRNA N-formyltransferase | (6S)-5,6,7,8-tetrahydrofolate + N-formylmethionyl-tRNA(fMet) <=> 10-formyltetrahydrofolate(2-) + Met-tRNA(Met) | intracellular | 2.1.2.9 | UMNK88_4048 | -